A KEGG organism pathway
Organism: Salmonella enterica subsp. enterica serovar Schwarzengrund (Prokaryotes > Bacteria > Enterobacteria > Salmonella)
Projected from a reference pathway through KEGG orthologs, so not all of it need apply to this organism.

Genes:
* SeSA_A1717: D-alanyl-D-alanine dipeptidase [K08641; EC 3.4.13.22]
* ddlB (SeSA_A0146): D-alanine--D-alanine ligase B [K01921; EC 6.3.2.4]
* SeSA_A0434: D-alanine--D-alanine ligase [K01921; EC 6.3.2.4]
* alr (SeSA_A4495): alanine racemase [K01775; EC 5.1.1.1]
* alr (SeSA_A1944): alanine racemase [K01775; EC 5.1.1.1]
* murF (SeSA_A0140): UDP-N-acetylmuramoyl-tripeptide--D-alanyl-D-alanine ligase [K01929; EC 6.3.2.10]
* mraY (SeSA_A0141): phospho-N-acetylmuramoyl-pentapeptide-transferase [K01000; EC 2.7.8.13]
* murG (SeSA_A0144): undecaprenyldiphospho-muramoylpentapeptide beta-N-acetylglucosaminyltransferase [K02563; EC 2.4.1.227]

This pathway is Vancomycin resistance - Salmonella enterica subsp. enterica serovar Schwarzengrund.
KEGG pathway sew01502
Class: Human Diseases > Drug resistance: antimicrobial
